203.100 (emmamglass/ProbioticsAndWomensHealth): Reactions with no subsystem
Organism: Campylobacter rectus
100 reactions and 95 genes.
The model names genes by KEGG entries, such as hbu:Hbut_0679. These are probably homologs, not this organism's own genes.

1. Nicotinate Nucleotide Pyrophosphate Phosphoribosyltransferase Carboxylating
   5 PRPP + 3 Quinolinate + H+ => 6 PPi + 13 CO + 3 Nicotinate ribonucleotide  (cytosol)
   Genes: hbu:Hbut_0679

2. 2-oxoglutarate synthase, EC 1.2.7.3
   Succinyl-CoA + CO2 + H+ + Reducedferredoxin <=> CoA + 2-Oxoglutarate + Oxidizedferredoxin  (cytosol)
   Genes: crx:CRECT_1214 or crx:CRECT_1213 or crx:CRECT_1212 or crx:CRECT_1215

3. (FeFe)-hydrogenase, EC 1.12.7.2, 1.12.99.-
   2 H+ + 2 Reducedferredoxin <=> H2 + 2 Oxidizedferredoxin  (cytosol)
   Genes: crx:CRECT_1405 or crx:CRECT_1406

4. rxn39948_c
   CoA + CO2 + H+ + Reducedferredoxin + Methylcorrinoid <=> H2O + Acetyl-CoA + Oxidizedferredoxin + Corrinoid  (cytosol)

5. Acetyl-Coa Carboxylase (Biotin-Dependent), EC 6.4.1.2
   Carboxybiotin-carboxyl-carrier protein + Acetyl-CoA <=> Holo-[carboxylase] + Malonyl-CoA  (cytosol)
   Genes: crx:CRECT_1973 or crx:CRECT_1794

6. biotin carboxylase, EC 6.3.4.14
   ATP + H2CO3 + Holo-[carboxylase] <=> ADP + Phosphate + H+ + Carboxybiotin-carboxyl-carrier protein  (cytosol)
   Genes: crx:CRECT_0245

7. Fatty acid oxidation (n-C16:0)
   7 NADH + PPi + AMP + 8 Acetyl-CoA + 8 H+ + 7 FADH2 => 7 H2O + ATP + 7 NAD + 8 CoA + 7 FAD + Palmitate  (cytosol)

8. Lysophospholipase L2 (2-acylglycerophosphotidate, n-C16:0), EC 3.1.1.5
   2-hexadecanoyl-sn-glycerol 3-phosphate + H2O <=> 2 H+ + Glycerol-3-phosphate + Palmitate  (cytosol)

9. Phosphatidylglycerol synthase (n-C16:0), EC 2.7.8.5
   CDP-1,2-dihexadecanoylglycerol + Glycerol-3-phosphate <=> Phosphatidylglycerophosphate dihexadecanoyl + CMP  (cytosol)

10. Lipid composition
   0.005 Diglucosyl-1,2 dimyristoylglycerol + 0.005 Phosphatidylglycerophosphate ditetradecanoyl + 0.005 Phosphatidylglycerophosphate dihexadecanoyl + 0.005 Phosphatidylglycerol dioctadecanoyl + 0.005 Diglucosyl-1,2 dipalmitoylglycerol + 0.005 Monoglucosyl-1,2 dipalmitoylglycerol + 0.005 Monoglucosyl-1,2 dimyristoylglycerol => Lipid  (cytosol)

11. Biomass Reaction
   0.4 Protein biosynthesis + 0.15 RNA transcription + 0.05 DNA replication + 0.05 Lipid + 0.2 Cell Wall polymer + 0.2 Cofactor Pool + 20 H2O + 20 ATP => Biomass + 20 ADP + 20 Phosphate  (cytosol)

12. Lysophospholipase L1 (2-acylglycerophosphotidate, n-C18:0) (periplasm), EC 3.1.1.5
   1-octadecanoyl-sn-glycerol 3-phosphate + H2O <=> H+ + Glycerol-3-phosphate + ocdca  (cytosol)

13. Phosphatidylglycerol synthase (n-C14:0), EC 2.7.8.5
   CDP-1,2-ditetradecanoylglycerol + Glycerol-3-phosphate <=> Phosphatidylglycerophosphate ditetradecanoyl + CMP  (cytosol)

14. glycerol-3-phosphate acyltransferase (C14:0), EC 2.3.1.15
   Glycerol-3-phosphate + Myristoyl-ACP <=> 1-tetradecanoyl-sn-glycerol 3-phosphate + ACP  (cytosol)

15. 1-tetradecanoyl-sn-glycerol 3-phosphate O-acyltransferase (n-C14:0), EC 2.3.1.51
   1-tetradecanoyl-sn-glycerol 3-phosphate + H+ + Myristoyl-ACP <=> 1,2-ditetradecanoyl-sn-glycerol 3-phosphate + ACP  (cytosol)

16. diacylglycerol kinase (n-C14:0), EC 2.7.1.107
   1,2-Diacyl-sn-glycerol ditetradecanoyl + ATP <=> 1,2-ditetradecanoyl-sn-glycerol 3-phosphate + ADP  (cytosol)

17. CDP-Diacylglycerol pyrophostatase (n-C14:0), EC 3.6.1.26
   CDP-1,2-ditetradecanoylglycerol + H2O <=> CMP + H+ + 1,2-ditetradecanoyl-sn-glycerol 3-phosphate  (cytosol)

18. Phospholipase A2 (phosphatidate, n-C18:0) (periplasm), EC 3.1.1.4
   H2O + 1,2-dioctadecanoyl-sn-glycerol 3-phosphate <=> 2 H+ + ocdca + 1-octadecanoyl-sn-glycerol 3-phosphate  (cytosol)

19. Phospholipase A1 (phosphatidate, n-C16:0) (periplasm), EC 3.1.1.32
   H2O + 1,2-dihexadecanoyl-sn-glycerol 3-phosphate <=> H+ + Palmitate + 2-hexadecanoyl-sn-glycerol 3-phosphate  (cytosol)

20. Fatty acid oxidation (Dodecanoate, Lauric Acid, C12:0)
   5 NADH + PPi + AMP + 6 Acetyl-CoA + 6 H+ + 5 FADH2 => 5 H2O + ATP + 5 NAD + 6 CoA + 5 FAD + ddca  (cytosol)

21. Fatty acid oxidation (octadecanoate)
   8 NADH + PPi + AMP + 9 Acetyl-CoA + 9 H+ + 8 FADH2 => ocdca + 8 H2O + ATP + 8 NAD + 9 CoA + 8 FAD  (cytosol)

22. 1,2-Dihydroxy-1,2-dihydrophenylacetyl-CoA Hydratase/Isomerase/Ketothiolase complex
   1,2-Dihydroxy-1,2-dihydrophenylacetyl-CoA + 2 H2O + CoA <=> Acetyl-CoA + H+ + (3S)-3-Hydroxyadipyl-CoA + H2  (cytosol)

23. Cofactor Pool
   0.005 BIOT + 0.005 PAN + 0.005 Pyridoxol + 0.005 Folate + 0.005 Nicotinamide + 0.005 ABEE + 0.005 Riboflavin + 0.005 Thiamin + 0.005 Co2+ + 0.005 Mn2+ + 0.005 Mg + 0.005 Na+ + 0.005 Ca2+ + 0.005 Fe2+ + 0.005 K+ + 0.005 Cl- + 0.005 Acetyl-CoA + 0.0005 CoA + 0.0005 FAD + 0.005 NAD + 0.005 NADH + 0.005 NADP + 0.005 NADPH + 0.005 ATP + 0.005 ADP + 0.5 Phosphate + 0.005 PPi + 0.005 GTP + 0.005 GDP => Cofactor Pool  (cytosol)

24. nitrogenase
   8 ferredoxin (reduced) 2[4Fe-4S] + 32 H2O + 32 ATP + N2 <=> 8 ferredoxin (oxidized) 2[4Fe-4S] + 32 ADP + 32 Phosphate + 2 NH3 + 22 H+ + H2  (cytosol)

25. RXN-11281
   neryl cation <=> alpha-terpinyl cation + H2  (cytosol)

26. RXN-11289
   Isopentenyldiphosphate + DMAPP + H2 <=> PPi + 4 H+ + neryl diphosphate  (cytosol)

27. RXN-11280
   neryl diphosphate + 3 H+ <=> neryl cation + PPi  (cytosol)

28. Phenylacetyl-CoA oxygenase/reductase
   O2 + Phenylacetyl-CoA + H2 <=> 1,2-Dihydroxy-1,2-dihydrophenylacetyl-CoA  (cytosol)

29. rxn41598_c, EC 1.18.6.2
   40 H2O + 40 ATP + N2 + 12 Reduced-ferredoxins <=> 40 ADP + 40 Phosphate + 2 NH3 + 26 H+ + 3 H2 + 12 Oxidized-ferredoxins  (cytosol)

30. rxn41785_c, EC 1.17.1.11
   NAD + 2 Formate + 2 Oxidized-ferredoxins <=> NADH + 2 CO2 + H+ + 2 Reduced-ferredoxins  (cytosol)

31. RXN-11287
   alpha-terpinyl cation <=> (-)-beta-Phellandrene + H+  (cytosol)

32. indolepyruvate ferredoxin oxidoreductase (phenylpyvurate)
   CoA + Phenylpyruvate + 2 ferredoxin (oxidized) 2[4Fe-4S] <=> CO2 + H+ + Phenylacetyl-CoA + 2 ferredoxin (reduced) 2[4Fe-4S]  (cytosol)

33. methanethiol:[Co(I) corrinoid protein] Co-methyltransferase
   Corrinoid + MTTL <=> Methylcorrinoid + H2S  (cytosol)

34. Hydrogen Sulfide Nadp Oxidoreductase
   3 H2O + NADP + H2S <=> NADPH + 5 H+ + Sulfite  (cytosol)
   Genes: paut:Pdca_51940 or ccoc:CCON33237_1784 or ccv:CCV52592_2094

35. O3-Acetyl-L-serine acetate-lyase (adding hydrogen sulfide), EC 2.5.1.47, 2.5.1.49
   H2S2O3 + O-Acetyl-L-serine + trdrd <=> Sulfite + Acetate + H+ + L-Cysteine + trdox  (cytosol)
   Genes: crx:CRECT_0772 or crx:CRECT_1006

36. Threonine dehydrogenase
   H2O + NAD + L-Threonine <=> NADH + Acetate + Glycine + 2 H+  (cytosol)

37. ASPAROXO-RXN, EC 2.6.1.-
   Glyoxalate + L-Asparagine <=> Glycine + 2-Oxosuccinamate  (cytosol)

38. Protein biosynthesis
   0.5 L-Alanine + 0.25 L-Arginine + 0.5 L-Asparagine + 0.5 L-Aspartate + 0.05 L-Cysteine + 0.25 L-Glutamine + 0.5 L-Glutamate + 0.5 Glycine + 0.05 L-Histidine + 0.5 L-Isoleucine + 0.5 L-Leucine + 0.5 L-Lysine + 0.25 L-Methionine + 0.5 L-Phenylalanine + 0.25 L-Proline + 0.5 L-Serine + 0.5 L-Threonine + 0.05 L-Tryptophan + 0.25 L-Tyrosine + 0.5 L-Valine + H2O + 20 ATP => Protein biosynthesis + 20 ADP + 20 Phosphate  (cytosol)

39. Amp,Sulfite:Thioredoxin-Disulfide Oxidoreductase(Adenosine-5'-Phosphosulfate-Forming), EC 1.8.4.10
   APS + trdrd <=> AMP + H+ + Sulfite + trdox  (cytosol)

40. (S)-2-Acetolactate pyruvate-lyase (carboxylating), EC 2.2.1.6
   2-Hydroxyethyl-ThPP + Pyruvate <=> TPP + (2S)-2-hydroxy-2-methyl-3-oxobutanoate  (cytosol)
   Genes: crx:CRECT_1154 or crx:CRECT_1155

41. (S)-2-Aceto-2-hydroxybutanoate pyruvate-lyase (carboxylating), EC 2.2.1.6
   2-Oxobutyrate + 2-Hydroxyethyl-ThPP <=> TPP + 2-Aceto-2-hydroxybutanoate  (cytosol)
   Genes: crx:CRECT_1154 or crx:CRECT_1155

42. 2-Acetolactate pyruvate-lyase (carboxylating), EC 2.2.1.6
   Pyruvate + 2-Hydroxyethyl-ThPP <=> TPP + ALCTT  (cytosol)
   Genes: crx:CRECT_1154 or crx:CRECT_1155

43. tRNA containing 5-carboxymethylaminomethyl-2-thiouridine:oxygenoxidoreductase, EC 1.5.3.-
   tRNA containing cnm5s2U + O2 + H2O <=> H2O2 + Glyoxalate + tRNA containing 5-aminomethyl-2-thiouridine  (cytosol)
   Genes: crx:CRECT_1596

44. S-adenosyl-L-methionine:tRNA 5-methylaminomethyl-2-thiouridinemethyltransferase, EC 2.1.1.61
   tRNA containing 5-aminomethyl-2-thiouridine + S-Adenosyl-L-methionine <=> tRNA containing 5-methylaminomethyl-2-thiouridylate + S-Adenosyl-homocysteine + H+  (cytosol)
   Genes: crx:CRECT_1596

45. precorrin-6Y C5,15-methyltransferase (decarboxylating), EC 2.1.1.132
   Cobalt-precorrin 6B + 2 S-Adenosyl-L-methionine <=> Cobalt-precorrin 8 + CO2 + 2 S-Adenosyl-homocysteine + H+  (cytosol)
   Genes: mbn:Mboo_1230

46. [enzyme]-S-sulfanylcysteine:tRNA-uridine sulfurtransferase(ATP-hydrolysing), EC 2.8.1.4
   tRNA uridine + C15812 + ATP <=> tRNA containing s2U + C15811 + PPi + AMP  (cytosol)
   Genes: crx:CRECT_2194 or crx:CRECT_0263 or rub:GBA63_09860

47. Pled, EC 2.7.7.65
   2 GTP <=> cdiGMP + 2 PPi + 2 H+  (cytosol)
   Genes: crs:FQB35_11175 or mpy:Mpsy_1340 or ccro:CMC5_062170 or mpur:MARPU_11275 or cni:Calni_1280 or kst:KSMBR1_1896 or dwd:DSCW_56680 or pprf:DPRO_2606 or dcb:C3Y92_03050 or tfr:BR63_17360 or amar:AMRN_1327 or cpaf:C6V80_04745 or taf:THA_710 or mzi:HWN40_06070 or nam:NAMH_1049 or marn:LN42_03890 or hya:HY04AAS1_0207 or caby:Cabys_1654 or dsa:Desal_3500 or pep:AQ505_20000 or dap:Dacet_1843 or amyt:AMYT_0573 or asoc:CB4_03438 or geb:GM18_1190 or saf:SULAZ_0140 or paco:AACT_2886 or din:Selin_0942 or gtl:EP073_00665

48. Phosphodiesterase (Misleading), EC 3.1.4.52
   H2O + cdiGMP <=> 5'-Phosphoguanylyl(3'->5')guanosine + H+  (cytosol)
   Genes: cko:CKO_00437 or amal:I607_15875 or zdf:AN401_00140 or sks:FCN78_13890 or alr:DS731_17165

49. Aconitate Hydratase, Glyoxysome, EC 4.2.1.3
   Citrate <=> Isocitrate  (cytosol)
   Genes: crx:CRECT_1257

50. 2-Propyn-1-al:NAD+ oxidoreductase, EC 1.2.1.3
   2-Propyn-1-al + H2O + NAD <=> Propynoate + NADH + 2 H+  (cytosol)
   Genes: crx:CRECT_2215

51. 3alpha,7alpha-Dihydroxy-5beta-cholestan-26-al:NAD+ oxidoreductase, EC 1.2.1.3
   3alpha,7alpha-Dihydroxy-5beta-cholestan-26-al + H2O + NAD <=> 3alpha,7alpha-Dihydroxy-5beta-cholestanate + NADH + 2 H+  (cytosol)
   Genes: crx:CRECT_2215

52. ATP:adenylylsulfate 3'-phosphotransferase, EC 2.7.1.25
   Adenylylselenate + ATP <=> 3'-Phosphoadenylylselenate + ADP + H+  (cytosol)
   Genes: ksc:CD178_02331 or pmob:HG718_01310 or boi:BLM15_06860 or bra:BRADO1063 or taz:TREAZ_1731

53. dTDPglucose 4-epimerase, EC 5.1.3.2
   dTDPglucose <=> dTDP-galactose  (cytosol)
   Genes: crx:CRECT_1685 or mbur:EQU24_06740

54. 1.3.1.10-RXN, EC 1.3.1.104, 1.3.1.39
   Acyl-[acyl-carrier protein] + NADP <=> trans-2,3-Dehydroacyl-[acyl-carrier protein] + NADPH + H+  (cytosol)
   Genes: crx:CRECT_1755

55. Histidinol dehydrogenase, EC 1.1.1.23
   H2O + 2 NAD + L-Histidinol <=> 2 NADH + 3 H+ + L-Histidine  (cytosol)
   Genes: crx:CRECT_0942 or tpi:TREPR_3204

56. tRNA-guanine:queuine tRNA-ribosyltransferase, EC 2.4.2.29
   Base Q + tRNA guanine <=> tRNA queuine + Guanine  (cytosol)
   Genes: crx:CRECT_1246 or psf:PSE_3210

57. CTP:tRNA cytidylyltransferase, EC 2.7.7.72
   tRNA with a 3' cytidine + CTP <=> tRNA with a 3' CC + PPi + H+  (cytosol)
   Genes: crx:CRECT_1090 or cst:CLOST_0552

58. ATP:tRNA adenylyltransferase, EC 2.7.7.72
   tRNA with a 3' CC + ATP <=> tRNA with a 3' CCA end + PPi + H+  (cytosol)
   Genes: crx:CRECT_1090 or cst:CLOST_0552

59. 3'(2'),5'-BISPHOSPHATE-NUCLEOTIDASE-RXN, EC 3.1.3.7
   H2O + Adenosine 3-5-bisphosphate => Phosphate + AMP  (cytosol)
   Genes: dal:Dalk_2742 or fjo:Fjoh_2370 or crx:CRECT_0219

60. 3-Methyl-2-Oxobutanoate:Lipoamide Oxidoreductase(Decarboxylating And Acceptor-2-Methylpropanoylating), EC 1.2.4.4
   Lipoamide + H+ + 3-Methyl-2-oxobutanoate => S-(2-Methylpropionyl)-dihydrolipoamide + CO2  (cytosol)
   Genes: nba:CUN60_05185

61. 2-oxoisovalerate dehydrogenase, putative / 3-methyl-2-oxobutanoate dehydrogenase, putative / branched-chain alpha-keto acid dehydrogenase E1 alpha subunit, putative, EC 1.2.4.4
   2-Oxo-3-methylvalerate + H+ + Lipoamide <=> S-(2-Methylbutanoyl)-dihydrolipoamide + CO2  (cytosol)
   Genes: nba:CUN60_05185

62. NADH:(quinone-acceptor) oxidoreductase, EC 1.6.5.2
   Vitamin K + NADH + H+ <=> Reduced Vitamin K + NAD  (cytosol)
   Genes: cvi:CV_0290 or rsh:Rsph17029_3750

63. N-Acetylmuramoyl-Ala amidohydrolase, EC 3.5.1.28
   N-Acetylmuramoyl-Ala + H2O <=> N-Acetyl-D-muramoate + L-Alanine  (cytosol)
   Genes: bmyo:BG05_5733 or crx:CRECT_1597

64. 4-(phosphonooxy)threonine:NAD oxidoreductase, EC 1.1.1.262
   NAD + 4-(Phosphonooxy)-threonine => NADH + CO2 + 3-Amino-2-oxopropyl phosphate  (cytosol)
   Genes: rhj:HZY79_12550

65. Monocarboxylic acid amide amidohydrolase, EC 3.5.1.4
   Monocarboxylic acid amide + H2O <=> NH3 + Carboxylic acid  (cytosol)
   Genes: lagg:B0E33_10030

66. 2-dehydro-L-idonate:NADP+ 5-oxidoreductase, EC 1.1.1.274
   2-Dehydro-D-galactonate + NADP <=> 2,5-diketo-D-gluconate + NADPH + H+  (cytosol)
   Genes: dpi:BN4_11130 or cavi:CAV_1677

67. deoxycholoyl-CoA hydrolase, EC 3.1.2.26
   Deoxycholoyl-CoA + H2O => Deoxycholate + CoA + H+  (cytosol)
   Genes: ag:ACF20987

68. R05617_c
   37 1-4-Dihydroxy-2-naphthoate + 14 Farnesylfarnesylgeraniol <=> 27 CO2 + 14 PPi + 135 H+ + 47 2dmmq7  (cytosol)
   Genes: cgra:CGRAC_2063

69. ATP:N-acetyl-D-glucosamine 1-phosphotransferase, EC 2.7.1.162
   ATP + N-Acetyl-beta-D-glucosamine <=> 2-acetamido-2-deoxy-1-O-phosphonato-alpha-D-glucopyranose + ADP + H+  (cytosol)
   Genes: niy:FQ775_03470

70. UDP-glucose:ditrans,octacis-undecaprenyl-phosphate glucose phosphotransferase, EC 2.7.8.31
   (2Z,6Z,10Z,14Z,18Z,22Z,26Z,30Z,34E,38E)-3,7,11,15,19,23,27,31,35,39,43-undecamethyltetratetraconta-2,6,10,14,18,22,26,30,34,38,42-undecaen-1-yl phosphate + UDP-glucose <=> alpha-D-Glucopyranosyl-diphospho-ditrans,octacis-undecaprenol + UMP  (cytosol)
   Genes: bic:LMTR13_09660 or hni:W911_04430

71. Plastoquinol:oxidized-plastocyanin oxidoreductase, EC 1.10.9.1
   Plastoquinol-9 + 2 Oxidized plastocyanin <=> Plastoquinone A + 2 Reduced plastocyanin + 2 H+  (cytosol)
   Genes: gme:Gmet_1922

72. Plastoquinol:oxidized-plastocyanin oxidoreductase, EC 1.10.9.1
   Plastoquinol-1 + 2 Oxidized plastocyanin <=> Plastoquinone-1 + 2 H+ + 2 Reduced plastocyanin  (cytosol)
   Genes: gme:Gmet_1922

73. Atp:L-Selenomethione S-Adenosyltransferase, EC 2.5.1.6
   H2O + ATP + Selenomethionine <=> Se-Adenosylselenomethionine + Phosphate + PPi + H+  (cytosol)
   Genes: crx:CRECT_0755

74. Udp Glucose Nad 6 Oxidoreductase
   H2O + NAD + UDP-glucose => NADH + 4 H+ + UDPglucuronate  (cytosol)
   Genes: crx:CRECT_1684

75. diacylglycerol kinase (n-C16:0), EC 2.7.1.107
   1,2-Diacyl-sn-glycerol dihexadecanoyl + ATP <=> 1,2-dihexadecanoyl-sn-glycerol 3-phosphate + ADP  (cytosol)

76. CDP-Diacylglycerol pyrophostatase (n-C16:0), EC 3.6.1.26
   CDP-1,2-dihexadecanoylglycerol + H2O <=> CMP + H+ + 1,2-dihexadecanoyl-sn-glycerol 3-phosphate  (cytosol)

77. protoporphyrinogen oxidase (anaerobic), EC 1.3.3.4
   3 Fumarate + ProtoporphyrinogenIX <=> 3 Succinate + Protoporphyrin  (cytosol)

78. protoporphyrinogen oxidase anaerobic
   ProtoporphyrinogenIX <=> 6 H+ + Protoporphyrin  (cytosol)

79. RNA transcription
   0.5 CTP + 0.5 UTP + 2 ATP + 0.5 GTP + H2O => RNA transcription + 2 ADP + 2 Phosphate + PPi  (cytosol)

80. L-Aspartate:ammonia ligase (ADP-forming), EC 6.3.1.4
   ATP + NH3 + L-Aspartate => L-Asparagine + ADP + Phosphate + H+  (cytosol)

81. palmitoyl-UDP-glucosyltransferase (monoglucosyl)
   UDP-glucose + 1,2-Diacyl-sn-glycerol dihexadecanoyl <=> UDP + Monoglucosyl-1,2 dipalmitoylglycerol  (cytosol)

82. palmitoyl-UDP-glucosyltransferase (diglucosyl)
   Monoglucosyl-1,2 dipalmitoylglycerol + UDP-glucose <=> Diglucosyl-1,2 dipalmitoylglycerol + UDP  (cytosol)

83. DNA replication
   dATP + 0.5 dCTP + TTP + 0.5 dGTP + 4 ATP + H2O => DNA replication + 4 ADP + 4 Phosphate + PPi  (cytosol)

84. rxn11036
   H2O + ATP + CO2 + Dimethylacryloyl-CoA => ADP + Phosphate + 2 H+ + 3-Methylglutaconyl-CoA  (cytosol)

85. Sodium Pump, EC 3.6.3.9, 7.2.2.l
   H2O [extracellular] + ATP [cytosol] + 2 K+ [extracellular] + 3 Na+ [extracellular] <=> 2 K+ [cytosol] + ADP [cytosol] + Phosphate [cytosol] + H+ [cytosol] + 3 Na+ [cytosol]

86. myristoyl-UDP-glucosyltransferase (monoglucosyl)
   UDP-glucose + 1,2-Diacyl-sn-glycerol ditetradecanoyl <=> Monoglucosyl-1,2 dimyristoylglycerol + UDP  (cytosol)

87. myristoyl-UDP-glucosyltransferase (diglucosyl)
   UDP-glucose + Monoglucosyl-1,2 dimyristoylglycerol <=> UDP + Diglucosyl-1,2 dimyristoylglycerol  (cytosol)

88. 4-Aminobenzoate Hydroxylase, EC 1.14.13.27
   O2 + 2 H+ + ABEE + NADH-P-OR-NOP <=> H2O + CO2 + p-Aminophenol + NAD(P)+  (cytosol)

89. Peptidoglycan synthesis
   Undecaprenyl-diphospho-N-acetylmuramoyl-(N-acetylglucosamine)-L-alanyl-gamma-D-glutamyl-L-lysyl-D-alanyl-D-alanine + Undecaprenyl-diphospho-N-acetylmuramoyl--N-acetylglucosamine-L-ala-D-glu-meso-2-6-diaminopimeloyl-D-ala-D-ala + 4 ATP + H2O => generic peptidoglycan (mass) + Bactoprenyl diphosphate + 0.5 D-Alanine + 4 ADP + 4 Phosphate  (cytosol)

90. Gram positive cell wall biosynthesis
   0.05 Teichoic acid + 1.5 generic peptidoglycan (mass) => Cell Wall polymer  (cytosol)

91. alcohol dehydrogenase [NAD(P)+], EC 1.1.1.71
   NAD + H+ + Fenchyl alcohol <=> NADH + (S)-(-)-Citronellal  (cytosol)

92. Aldehyde Dehydrogenase [Nad(P)+], EC 1.2.1.5
   (S)-(-)-Citronellal + H2O + NAD <=> NADH + Decanoate  (cytosol)

93. Teichoic acid biosynthesis
   N-Acetyl-beta-D-mannosaminyl-1,4-N-acetyl-D- glucosaminyldiphosphoundecaprenol + CDPglycerol => CMP + Teichoic acid  (cytosol)

94. rxn40643_c, EC 1.14.14.47
   4 O2 + 2 L-Arginine + 4 H+ + 3 Reduced-flavodoxins <=> 4 H2O + 2 Citrulline + 2 NO + 3 Oxidized-flavodoxins  (cytosol)

95. nitric oxide, NAD(P)H2:oxygen oxidoreductase, EC 1.14.12.17
   2 NO + NADH + 2 O2 => NAD + H+ + 2 Nitrate  (cytosol)

96. Nitrite:(acceptor) oxidoreductase, EC 1.7.99.4
   H2O + Nitrite + 2 Cytochrome c3+ <=> Nitrate + 3 H+ + 2 Cytochrome c2+  (cytosol)
   Genes: crx:CRECT_0633

97. Cytochrome C Oxidase, EC 1.7.2.1, 1.9.3.1
   O2 + 4 H+ + 4 Cytochrome c2+ <=> 2 H2O + 4 Cytochrome c3+  (cytosol)
   Genes: woc:BA177_15550 or oct:FTO60_14680 or hhy:Halhy_4875

98. Ferrocytochrome C Oxygen Oxidoreductase
   3 O2 + 12 H+ + 4 Cytochrome c2+ <=> 6 H2O + 4 Cytochrome c3+  (cytosol)

99. cardiolipin synthase (periplasmic, n-C18:0)
   2 Phosphatidylglycerol dioctadecanoyl <=> cardiolipin tetraoctadecanoyl + Glycerol  (cytosol)

100. cardiolipin hydrolase (periplasm, n-C18:0)
   cardiolipin tetraoctadecanoyl + H2O <=> 1,2-dioctadecanoyl-sn-glycerol 3-phosphate + Phosphatidylglycerol dioctadecanoyl  (cytosol)